# Carbon fixation pathways in prokaryotes - Colwellia sp. PAMC 20917
KEGG pathway coz00720
Organism: Colwellia sp. PAMC 20917 (Prokaryotes > Bacteria > other Gammaproteobacteria > Colwellia)
Derived from the reference map by orthology, which does not show that the pathway is active here.
Class: Metabolism > Energy metabolism

Phosphate acetyltransferase-acetate kinase pathway, acetyl-CoA => acetate (module M00579, complete in this genome)
Step 1: Acetyl-CoA <=> Acetyl phosphate. Acetyl-CoA + Orthophosphate <=> CoA + Acetyl phosphate (R00230, EC 2.3.1.8). Catalysed by phosphate acetyltransferase: A3Q34_02295.
Step 2: Acetyl phosphate <=> Acetate. ATP + Acetate <=> ADP + Acetyl phosphate (R00315, EC 2.7.2.1). Catalysed by acetate kinase: A3Q34_02290.

Reductive citrate cycle (Arnon-Buchanan cycle) (module M00173, partly present)
Step 1: Acetyl-CoA => Pyruvate. Reaction R01196 or R10866. No gene is listed for this step.
Step 2: Pyruvate => Phosphoenolpyruvate. ATP + Pyruvate + H2O <=> AMP + Phosphoenolpyruvate + Orthophosphate (R00199, EC 2.7.9.2). Catalysed by pyruvate, water dikinase: A3Q34_00910.
Step 3: Phosphoenolpyruvate => Oxaloacetate. Reaction R00345. No gene is listed for this step.
Step 4: Oxaloacetate => (S)-Malate. (S)-Malate + NAD+ <=> Oxaloacetate + NADH + H+ (R00342, EC 1.1.1.37). Catalysed by malate dehydrogenase: A3Q34_12960.
Step 5: (S)-Malate <=> Fumarate. (S)-Malate <=> Fumarate + H2O (R01082, EC 4.2.1.2). Catalysed by fumarate hydratase, class I: A3Q34_03175; fumarate hydratase, class II: aspA (A3Q34_19000).
Step 6: Fumarate <=> Succinate. Quinone + Succinate <=> Hydroquinone + Fumarate (R02164, EC 1.3.5.1). Catalysed by succinate dehydrogenase flavoprotein subunit: sdhA (A3Q34_15645); succinate dehydrogenase iron-sulfur subunit: sdhB (A3Q34_15650); succinate dehydrogenase cytochrome b subunit: A3Q34_15635; succinate dehydrogenase membrane anchor subunit: sdhD (A3Q34_15640); succinate dehydrogenase iron-sulfur subunit: frdB (A3Q34_01940); succinate dehydrogenase subunit C: A3Q34_01930.
Step 7: Succinate => Succinyl-CoA. ATP + Succinate + CoA <=> ADP + Orthophosphate + Succinyl-CoA (R00405, EC 6.2.1.5). Catalysed by succinyl-CoA synthetase alpha subunit: A3Q34_15670; succinyl-CoA synthetase beta subunit: sucC (A3Q34_15665).
Step 8: Succinyl-CoA => 2-Oxoglutarate. Reaction R01197. No gene is listed for this step.
Step 9: 2-Oxoglutarate => Isocitrate. Isocitrate + NADP+ <=> 2-Oxoglutarate + CO2 + NADPH + H+ (R00267, EC 1.1.1.42). Catalysed by isocitrate dehydrogenase: A3Q34_00475, A3Q34_00485.
Step 10: Isocitrate => cis-Aconitate. Isocitrate <=> cis-Aconitate + H2O (R01900, EC 4.2.1.3). Catalysed by aconitate hydratase 2 / 2-methylisocitrate dehydratase: A3Q34_13405; aconitate hydratase A / 2-methylisocitrate dehydratase: acnA (A3Q34_00195).
Step 11: cis-Aconitate => Citrate. Citrate <=> cis-Aconitate + H2O (R01325, EC 4.2.1.3). Catalysed by aconitate hydratase 2 / 2-methylisocitrate dehydratase: A3Q34_13405; aconitate hydratase A / 2-methylisocitrate dehydratase: acnA.
Step 12: Citrate => (3S)-Citryl-CoA. Reaction R01322. No gene is listed for this step.
Step 13: (3S)-Citryl-CoA => Oxaloacetate + Acetyl-CoA. Reaction R00354. No gene is listed for this step.

Further reactions
  Acetyl-CoA => Malonyl-CoA. ATP + Acetyl-CoA + HCO3- <=> ADP + Orthophosphate + Malonyl-CoA (R00742, EC 6.4.1.2). Catalysed by acetyl-CoA carboxylase, biotin carboxylase subunit: A3Q34_08150; acetyl-CoA carboxylase carboxyl transferase subunit alpha: A3Q34_03250; acetyl-CoA carboxylase carboxyl transferase subunit beta: A3Q34_04590; acetyl-CoA carboxylase biotin carboxyl carrier protein: A3Q34_08145.
  Acetoacetyl-CoA => Acetyl-CoA. 2 Acetyl-CoA <=> CoA + Acetoacetyl-CoA (R00238, EC 2.3.1.9). Catalysed by acetyl-CoA C-acetyltransferase: A3Q34_16585.
  10-Formyltetrahydrofolate => 5,10-Methenyltetrahydrofolate. 5,10-Methenyltetrahydrofolate + H2O <=> 10-Formyltetrahydrofolate + H+ (R01655, EC 3.5.4.9). Catalysed by methylenetetrahydrofolate dehydrogenase (NADP+) / methenyltetrahydrofolate cyclohydrolase: A3Q34_02995, A3Q34_03960.
  5,10-Methenyltetrahydrofolate => 5,10-Methylenetetrahydrofolate. 5,10-Methylenetetrahydrofolate + NADP+ <=> 5,10-Methenyltetrahydrofolate + NADPH (R01220, EC 1.5.1.5). Catalysed by methylenetetrahydrofolate dehydrogenase (NADP+) / methenyltetrahydrofolate cyclohydrolase: A3Q34_02995, A3Q34_03960.
  Acetate => Acetyl-CoA. ATP + Acetate + CoA <=> AMP + Diphosphate + Acetyl-CoA (R00235, EC 6.2.1.1). Catalysed by acetyl-CoA synthetase: A3Q34_07100.

Modules complete in this genome
  Phosphate acetyltransferase-acetate kinase pathway, acetyl-CoA => acetate (M00579)
